Pathway: Streptomycin biosynthesis - Corynebacterium glutamicum MB001
KEGG pathway cgm00521
Organism: Corynebacterium glutamicum MB001 (Prokaryotes > Bacteria > Actinomycetota > Corynebacterium)
Derived from the reference map by orthology, which does not show that the pathway is active here.
Class: Metabolism > Biosynthesis of other secondary metabolites

dTDP-L-Rha biosynthesis, Glc-1P => dTDP-L-Rha (module M00793, complete in this genome)
(1) D-Glucose 1-phosphate => dTDP-glucose. dTTP + D-Glucose 1-phosphate <=> Diphosphate + dTDP-glucose (R02328, EC 2.7.7.24). Catalysed by glucose-1-phosphate thymidylyltransferase: rmlA1 (cgp_0401).
(2) dTDP-glucose => dTDP-4-oxo-6-deoxy-D-glucose. dTDP-glucose <=> dTDP-4-oxo-6-deoxy-D-glucose + H2O (R06513, EC 4.2.1.46). Catalysed by dTDP-glucose 4,6-dehydratase: rmlB1 (cgp_0403).
(3) dTDP-4-oxo-6-deoxy-D-glucose <=> dTDP-4-dehydro-beta-L-rhamnose (R06514, EC 5.1.3.13). Catalysed by dTDP-4-dehydrorhamnose 3,5-epimerase/reductase: rmlCD (cgp_0402).
(4) dTDP-4-dehydro-beta-L-rhamnose => dTDP-L-rhamnose. dTDP-L-rhamnose + NADP+ <=> dTDP-4-dehydro-beta-L-rhamnose + NADPH + H+ (R02777, EC 1.1.1.133). Catalysed by dTDP-4-dehydrorhamnose 3,5-epimerase/reductase: rmlCD.

Further reactions
* D-Glucose 1-phosphate <=> D-Glucose 6-phosphate (R08639, EC 5.4.2.2). Catalysed by phosphoglucomutase: pgm (cgp_2800).
* D-Glucose 6-phosphate <=> 1D-myo-Inositol 3-phosphate (R07324, EC 5.5.1.4). Catalysed by myo-inositol-1-phosphate synthase: ino1 (cgp_3323).
* 1D-myo-Inositol 3-phosphate => myo-Inositol. 1D-myo-Inositol 3-phosphate + H2O <=> myo-Inositol + Orthophosphate (R01187, EC 3.1.3.25). Catalysed by myo-inositol-1(or 4)-monophosphatase: suhB (cgp_2090), impA (cgp_2298).
* myo-Inositol => 2,4,6/3,5-Pentahydroxycyclohexanone. myo-Inositol + NAD+ <=> 2,4,6/3,5-Pentahydroxycyclohexanone + NADH + H+ (R01183, EC 1.1.1.18). Catalysed by myo-inositol 2-dehydrogenase / D-chiro-inositol 1-dehydrogenase: iolG (cgp_0204), idhA3 (cgp_2313), idhA1 (cgp_3391), idhA2 (cgp_3392).
* D-Glucose => D-Glucose 6-phosphate. ATP + D-Glucose <=> ADP + D-Glucose 6-phosphate (R00299, EC 2.7.1.2). Catalysed by glucokinase: glk (cgp_2399), cgp_2932.

Modules complete in this genome
* dTDP-L-Rha biosynthesis, Glc-1P => dTDP-L-Rha (M00793)
